Metabolic pathways - Viridibacillus arvi (part 2 of 7)
KEGG pathway vij01100
Organism: Viridibacillus arvi (Prokaryotes > Bacteria > Bacilli > Viridibacillus)
The steps and any description are KEGG's general ones. This genome's genes are matched to them by orthology.

[Histidine biosynthesis, PRPP => histidine (module M00026, complete in this genome)]
(5) N-(5'-Phospho-D-1'-ribulosylformimino)-5-amino-1-(5''-phospho-D-ribosyl)-4-imidazolecarboxamide <=> D-erythro-1-(Imidazol-4-yl)glycerol 3-phosphate. N-(5'-Phospho-D-1'-ribulosylformimino)-5-amino-1-(5''-phospho-D-ribosyl)-4-imidazolecarboxamide + L-Glutamine <=> D-erythro-1-(Imidazol-4-yl)glycerol 3-phosphate + 1-(5'-Phosphoribosyl)-5-amino-4-imidazolecarboxamide + L-Glutamate (R04558, EC 4.3.2.10). Catalysed by imidazole glycerol-phosphate synthase subunit HisF: hisF (JNUCC6_11085); imidazole glycerol-phosphate synthase subunit HisH: hisH (JNUCC6_11095).
(6) D-erythro-1-(Imidazol-4-yl)glycerol 3-phosphate <=> 3-(Imidazol-4-yl)-2-oxopropyl phosphate. D-erythro-1-(Imidazol-4-yl)glycerol 3-phosphate <=> 3-(Imidazol-4-yl)-2-oxopropyl phosphate + H2O (R03457, EC 4.2.1.19). Catalysed by imidazoleglycerol-phosphate dehydratase: hisB (JNUCC6_11100).
(7) 3-(Imidazol-4-yl)-2-oxopropyl phosphate <=> L-Histidinol phosphate. L-Histidinol phosphate + 2-Oxoglutarate <=> 3-(Imidazol-4-yl)-2-oxopropyl phosphate + L-Glutamate (R03243, EC 2.6.1.9). Catalysed by histidinol-phosphate aminotransferase: JNUCC6_21300.
(8) L-Histidinol phosphate <=> L-Histidinol. L-Histidinol phosphate + H2O <=> L-Histidinol + Orthophosphate (R03013, EC 3.1.3.15). Catalysed by histidinol-phosphatase (PHP family): hisJ (JNUCC6_06220), hisJ (JNUCC6_09805).
(9) L-Histidinol <=> L-Histidinal. L-Histidinol + NAD+ <=> L-Histidinal + NADH + H+ (R03012, EC 1.1.1.23). Catalysed by histidinol dehydrogenase: hisD (JNUCC6_11105).
(10) L-Histidinal <=> L-Histidine. L-Histidinal + H2O + NAD+ <=> L-Histidine + NADH + H+ (R01163, EC 1.1.1.23). Catalysed by histidinol dehydrogenase: hisD.

[Lysine biosynthesis, acetyl-DAP pathway, aspartate => lysine (module M00525, complete in this genome)]
(1) L-Aspartate <=> 4-Phospho-L-aspartate. ATP + L-Aspartate <=> ADP + 4-Phospho-L-aspartate (R00480, EC 2.7.2.4). Catalysed by aspartate kinase: JNUCC6_09395, JNUCC6_19360, JNUCC6_21725.
(2) 4-Phospho-L-aspartate <=> L-Aspartate 4-semialdehyde. L-Aspartate 4-semialdehyde + Orthophosphate + NADP+ <=> 4-Phospho-L-aspartate + NADPH + H+ (R02291, EC 1.2.1.11). Catalysed by aspartate-semialdehyde dehydrogenase: JNUCC6_20225.
(3) L-Aspartate 4-semialdehyde <=> (2S,4S)-4-Hydroxy-2,3,4,5-tetrahydrodipicolinate. L-Aspartate 4-semialdehyde + Pyruvate <=> (2S,4S)-4-Hydroxy-2,3,4,5-tetrahydrodipicolinate + H2O (R10147, EC 4.3.3.7). Catalysed by 4-hydroxy-tetrahydrodipicolinate synthase: JNUCC6_02380, dapA (JNUCC6_12425), dapA (JNUCC6_20230).
(4) (2S,4S)-4-Hydroxy-2,3,4,5-tetrahydrodipicolinate <=> 2,3,4,5-Tetrahydrodipicolinate. 2,3,4,5-Tetrahydrodipicolinate + NAD+ + H2O <=> (2S,4S)-4-Hydroxy-2,3,4,5-tetrahydrodipicolinate + NADH + H+ (R04198, EC 1.17.1.8). Catalysed by 4-hydroxy-tetrahydrodipicolinate reductase: JNUCC6_21370. Alternatively: 2,3,4,5-Tetrahydrodipicolinate + NADP+ + H2O <=> (2S,4S)-4-Hydroxy-2,3,4,5-tetrahydrodipicolinate + NADPH + H+ (R04199, EC 1.17.1.8). Catalysed by 4-hydroxy-tetrahydrodipicolinate reductase: JNUCC6_21370.
(5) 2,3,4,5-Tetrahydrodipicolinate <=> N-Acetyl-L-2-amino-6-oxopimelate. 2,3,4,5-Tetrahydrodipicolinate + Acetyl-CoA + H2O <=> N-Acetyl-L-2-amino-6-oxopimelate + CoA (R04364, EC 2.3.1.89). Catalysed by tetrahydrodipicolinate N-acetyltransferase: dapD (JNUCC6_19035).
(6) N-Acetyl-L-2-amino-6-oxopimelate <=> N6-Acetyl-LL-2,6-diaminoheptanedioate. N6-Acetyl-LL-2,6-diaminoheptanedioate + 2-Oxoglutarate <=> N-Acetyl-L-2-amino-6-oxopimelate + L-Glutamate (R04467, EC 2.6.1.-). Catalysed by aminotransferase: JNUCC6_17765.
(7) N6-Acetyl-LL-2,6-diaminoheptanedioate <=> LL-2,6-Diaminoheptanedioate. N6-Acetyl-LL-2,6-diaminoheptanedioate + H2O <=> Acetate + LL-2,6-Diaminoheptanedioate (R02733, EC 3.5.1.47). Catalysed by N-acetyldiaminopimelate deacetylase: JNUCC6_19040.
(8) LL-2,6-Diaminoheptanedioate <=> meso-2,6-Diaminoheptanedioate (R02735, EC 5.1.1.7). Catalysed by diaminopimelate epimerase: JNUCC6_00420.
(9) meso-2,6-Diaminoheptanedioate <=> L-Lysine. meso-2,6-Diaminoheptanedioate <=> L-Lysine + CO2 (R00451, EC 4.1.1.20). Catalysed by diaminopimelate decarboxylase: lysA (JNUCC6_20830).

[Methionine biosynthesis, aspartate => homoserine => methionine (module M00017, complete in this genome)]
(1) L-Aspartate <=> 4-Phospho-L-aspartate. Reaction R00480 (JNUCC6_09395, JNUCC6_19360, JNUCC6_21725), as in step 1 of module M00525.
(2) 4-Phospho-L-aspartate <=> L-Aspartate 4-semialdehyde. Reaction R02291 (JNUCC6_20225), as in step 2 of module M00525.
(3) L-Aspartate 4-semialdehyde <=> L-Homoserine. L-Homoserine + NAD+ <=> L-Aspartate 4-semialdehyde + NADH + H+ (R01773, EC 1.1.1.3). Catalysed by homoserine dehydrogenase: JNUCC6_16755. Alternatively: L-Homoserine + NADP+ <=> L-Aspartate 4-semialdehyde + NADPH + H+ (R01775, EC 1.1.1.3). Catalysed by homoserine dehydrogenase: JNUCC6_16755.
(4) L-Homoserine <=> O-Succinyl-L-homoserine. Succinyl-CoA + L-Homoserine <=> CoA + O-Succinyl-L-homoserine (R01777, EC 2.3.1.46). Catalysed by homoserine O-succinyltransferase/O-acetyltransferase: metA (JNUCC6_02545).
(5) O-Succinyl-L-homoserine <=> L-Cystathionine. O-Succinyl-L-homoserine + L-Cysteine <=> L-Cystathionine + Succinate (R03260, EC 2.5.1.48). Catalysed by cystathionine gamma-synthase: JNUCC6_00320.
(6) From the product of step 3: L-Homoserine <=> O-Phospho-L-homoserine. ATP + L-Homoserine <=> ADP + O-Phospho-L-homoserine (R01771, EC 2.7.1.39). Catalysed by homoserine kinase: JNUCC6_13110.
(7) O-Phospho-L-homoserine <=> L-Cystathionine. Reaction R13363. No gene is listed for this step.
(8) L-Cystathionine <=> L-Homocysteine. L-Cystathionine + H2O <=> L-Homocysteine + Ammonia + Pyruvate (R01286, EC 4.4.1.13). Catalysed by cysteine-S-conjugate beta-lyase: metC (JNUCC6_00315); cysteine-S-conjugate beta-lyase: JNUCC6_10510.
(9) L-Homocysteine <=> L-Methionine. 5-Methyltetrahydrofolate + L-Homocysteine <=> Tetrahydrofolate + L-Methionine (R00946, EC 2.1.1.13). Catalysed by 5-methyltetrahydrofolate--homocysteine methyltransferase: metH (JNUCC6_12360); methionine synthase / methylenetetrahydrofolate reductase (NADH): JNUCC6_12365. Alternatively: 5-Methyltetrahydropteroyltri-L-glutamate + L-Homocysteine <=> Tetrahydropteroyltri-L-glutamate + L-Methionine (R04405, EC 2.1.1.14). Catalysed by 5-methyltetrahydropteroyltriglutamate--homocysteine methyltransferase: metE (JNUCC6_10180).

[Riboflavin biosynthesis, plants and bacteria, GTP => riboflavin/FMN/FAD (module M00125, complete in this genome)]
(1) GTP <=> 2,5-Diamino-6-(5-phospho-D-ribosylamino)pyrimidin-4(3H)-one. GTP + 4 H2O <=> Formate + 2,5-Diamino-6-(5-phospho-D-ribosylamino)pyrimidin-4(3H)-one + 2 Orthophosphate (R00425, EC 3.5.4.25). Catalysed by 3,4-dihydroxy 2-butanone 4-phosphate synthase / GTP cyclohydrolase II: JNUCC6_05155.
(2) 2,5-Diamino-6-(5-phospho-D-ribosylamino)pyrimidin-4(3H)-one <=> 5-Amino-6-(5'-phosphoribosylamino)uracil. 2,5-Diamino-6-(5-phospho-D-ribosylamino)pyrimidin-4(3H)-one + H2O <=> 5-Amino-6-(5'-phosphoribosylamino)uracil + Ammonia (R03459, EC 3.5.4.26). Catalysed by diaminohydroxyphosphoribosylaminopyrimidine deaminase / 5-amino-6-(5-phosphoribosylamino)uracil reductase: ribD (JNUCC6_05165).
(3) 5-Amino-6-(5'-phosphoribosylamino)uracil <=> 5-Amino-6-(5'-phospho-D-ribitylamino)uracil. 5-Amino-6-(5'-phospho-D-ribitylamino)uracil + NADP+ <=> 5-Amino-6-(5'-phosphoribosylamino)uracil + NADPH + H+ (R03458, EC 1.1.1.193). Catalysed by diaminohydroxyphosphoribosylaminopyrimidine deaminase / 5-amino-6-(5-phosphoribosylamino)uracil reductase: ribD.
(4) 5-Amino-6-(5'-phospho-D-ribitylamino)uracil <=> 5-Amino-6-(1-D-ribitylamino)uracil. 5-Amino-6-(5'-phospho-D-ribitylamino)uracil + H2O <=> 5-Amino-6-(1-D-ribitylamino)uracil + Orthophosphate (R07280, EC 3.1.3.104). Catalysed by 5-amino-6-(5-phospho-D-ribitylamino)uracil phosphatase: JNUCC6_18535.
(5) New starting compound: D-Ribulose 5-phosphate <=> L-3,4-Dihydroxybutan-2-one 4-phosphate. D-Ribulose 5-phosphate <=> L-3,4-Dihydroxybutan-2-one 4-phosphate + Formate (R07281, EC 4.1.99.12). Catalysed by 3,4-dihydroxy 2-butanone 4-phosphate synthase / GTP cyclohydrolase II: JNUCC6_05155.
(6) 5-Amino-6-(1-D-ribitylamino)uracil + L-3,4-Dihydroxybutan-2-one 4-phosphate <=> 6,7-Dimethyl-8-(D-ribityl)lumazine. 5-Amino-6-(1-D-ribitylamino)uracil + L-3,4-Dihydroxybutan-2-one 4-phosphate <=> 6,7-Dimethyl-8-(D-ribityl)lumazine + 2 H2O + Orthophosphate (R04457, EC 2.5.1.78). Catalysed by 6,7-dimethyl-8-ribityllumazine synthase: JNUCC6_05150.
(7) 6,7-Dimethyl-8-(D-ribityl)lumazine <=> Riboflavin. 2 6,7-Dimethyl-8-(D-ribityl)lumazine <=> Riboflavin + 5-Amino-6-(1-D-ribitylamino)uracil (R00066, EC 2.5.1.9). Catalysed by riboflavin synthase: ribE (JNUCC6_05160).
(8) Riboflavin <=> FMN. ATP + Riboflavin <=> ADP + FMN (R00549, EC 2.7.1.26). Catalysed by riboflavin kinase / FMN adenylyltransferase: ribF (JNUCC6_20190).
(9) FMN <=> FAD. ATP + FMN <=> Diphosphate + FAD (R00161, EC 2.7.7.2). Catalysed by riboflavin kinase / FMN adenylyltransferase: ribF.

[Gluconeogenesis, oxaloacetate => fructose-6P (module M00003, complete in this genome)]
(1) Oxaloacetate <=> Phosphoenolpyruvate. ATP + Oxaloacetate <=> ADP + Phosphoenolpyruvate + CO2 (R00341, EC 4.1.1.49). Catalysed by phosphoenolpyruvate carboxykinase (ATP): pckA (JNUCC6_10155).
(2) Phosphoenolpyruvate <=> 2-Phospho-D-glycerate. 2-Phospho-D-glycerate <=> Phosphoenolpyruvate + H2O (R00658, EC 4.2.1.11). Catalysed by enolase 1/2/3: eno (JNUCC6_10970).
(3) 2-Phospho-D-glycerate <=> 3-Phospho-D-glycerate (R01518, EC 5.4.2.11, 5.4.2.12). Catalysed by 2,3-bisphosphoglycerate-dependent phosphoglycerate mutase: JNUCC6_02200, JNUCC6_06130, JNUCC6_13300, JNUCC6_13675, JNUCC6_16670; 2,3-bisphosphoglycerate-independent phosphoglycerate mutase: JNUCC6_10975.
(4) 3-Phospho-D-glycerate <=> 3-Phospho-D-glyceroyl phosphate. ATP + 3-Phospho-D-glycerate <=> ADP + 3-Phospho-D-glyceroyl phosphate (R01512, EC 2.7.2.3). Catalysed by phosphoglycerate kinase: JNUCC6_10985.
(5) 3-Phospho-D-glyceroyl phosphate <=> D-Glyceraldehyde 3-phosphate. D-Glyceraldehyde 3-phosphate + Orthophosphate + NAD+ <=> 3-Phospho-D-glyceroyl phosphate + NADH + H+ (R01061, EC 1.2.1.12, 1.2.1.59). Catalysed by glyceraldehyde 3-phosphate dehydrogenase (phosphorylating): gap (JNUCC6_10990); glyceraldehyde-3-phosphate dehydrogenase (NAD(P)+) (phosphorylating): JNUCC6_09630. Alternatively: D-Glyceraldehyde 3-phosphate + Orthophosphate + NADP+ <=> 3-Phospho-D-glyceroyl phosphate + NADPH + H+ (R01063, EC 1.2.1.59). Catalysed by glyceraldehyde-3-phosphate dehydrogenase (NAD(P)+) (phosphorylating): JNUCC6_09630.
(6) D-Glyceraldehyde 3-phosphate <=> Glycerone phosphate (R01015, EC 5.3.1.1). Catalysed by triosephosphate isomerase (TIM): JNUCC6_10980.
(7) Glycerone phosphate + D-Glyceraldehyde 3-phosphate <=> D-Fructose 1,6-bisphosphate. D-Fructose 1,6-bisphosphate <=> Glycerone phosphate + D-Glyceraldehyde 3-phosphate (R01068, EC 4.1.2.13). Catalysed by fructose-bisphosphate aldolase, class II: JNUCC6_17500.
(8) D-Fructose 1,6-bisphosphate <=> D-Fructose 6-phosphate. D-Fructose 1,6-bisphosphate + H2O <=> D-Fructose 6-phosphate + Orthophosphate (R00762, EC 3.1.3.11). Catalysed by fructose-1,6-bisphosphatase II: glpX (JNUCC6_17515).

[Heme biosynthesis, bacteria, glutamyl-tRNA => coproporphyrin III => heme (module M00926, complete in this genome)]
(1) L-Glutamyl-tRNA(Glu) <=> (S)-4-Amino-5-oxopentanoate. L-Glutamyl-tRNA(Glu) + NADPH + H+ <=> (S)-4-Amino-5-oxopentanoate + tRNA(Glu) + NADP+ (R04109, EC 1.2.1.70). Catalysed by glutamyl-tRNA reductase: JNUCC6_09010.
(2) (S)-4-Amino-5-oxopentanoate <=> 5-Aminolevulinate. 5-Aminolevulinate <=> (S)-4-Amino-5-oxopentanoate (R02272, EC 5.4.3.8). Catalysed by glutamate-1-semialdehyde 2,1-aminomutase: hemL (JNUCC6_08985).
(3) 5-Aminolevulinate <=> Porphobilinogen. 2 5-Aminolevulinate <=> Porphobilinogen + 2 H2O (R00036, EC 4.2.1.24). Catalysed by porphobilinogen synthase: hemB (JNUCC6_08990).
(4) Porphobilinogen <=> Hydroxymethylbilane. 4 Porphobilinogen + H2O <=> Hydroxymethylbilane + 4 Ammonia (R00084, EC 2.5.1.61). Catalysed by hydroxymethylbilane synthase: hemC (JNUCC6_09000).
(5) Hydroxymethylbilane <=> Uroporphyrinogen III. Hydroxymethylbilane <=> Uroporphyrinogen III + H2O (R03165, EC 4.2.1.75). Catalysed by uroporphyrinogen-III synthase: JNUCC6_08995.
(6) Uroporphyrinogen III <=> Coproporphyrinogen III. Uroporphyrinogen III <=> Coproporphyrinogen III + 4 CO2 (R03197, EC 4.1.1.37). Catalysed by uroporphyrinogen decarboxylase: hemE (JNUCC6_11250).
(7) Coproporphyrinogen III <=> Coproporphyrin III. Coproporphyrinogen III + 3 Oxygen <=> Coproporphyrin III + 3 Hydrogen peroxide (R04178, EC 1.3.3.15). Catalysed by protoporphyrinogen/coproporphyrinogen III oxidase: hemY (JNUCC6_11240), JNUCC6_12375.
(8) Coproporphyrin III <=> Fe-coproporphyrin III. Fe-coproporphyrin III + 2 H+ <=> Coproporphyrin III + Fe2+ (R11329, EC 4.99.1.9). Catalysed by protoporphyrin/coproporphyrin ferrochelatase: hemH (JNUCC6_11245).
(9) Fe-coproporphyrin III <=> Heme. Fe-coproporphyrin III + 2 Hydrogen peroxide <=> Heme + 2 CO2 + 4 H2O (R11522, EC 1.3.98.5). Catalysed by hydrogen peroxide-dependent heme synthase: JNUCC6_17325.

[Deoxyribonucleotide biosynthesis, ADP/GDP/CDP/UDP => dATP/dGTP/dCTP/dUTP (module M00053, complete in this genome)]
(1) ADP <=> dADP. dADP + Thioredoxin disulfide + H2O <=> Thioredoxin + ADP (R02017, EC 1.17.4.1). Catalysed by ribonucleoside-diphosphate reductase alpha chain: nrdE (JNUCC6_03590), JNUCC6_07850, JNUCC6_16845; ribonucleoside-diphosphate reductase beta chain: nrdF (JNUCC6_03585), JNUCC6_16850.
(2) dADP <=> dATP. ATP + dADP <=> ADP + dATP (R01137, EC 2.7.4.6). Catalysed by nucleoside-diphosphate kinase: ndk (JNUCC6_21275).
(3) New starting compound: GDP <=> dGDP. dGDP + Thioredoxin disulfide + H2O <=> GDP + Thioredoxin (R02019, EC 1.17.4.1). Catalysed by ribonucleoside-diphosphate reductase alpha chain: nrdE, JNUCC6_07850, JNUCC6_16845; ribonucleoside-diphosphate reductase beta chain: nrdF, JNUCC6_16850.
(4) dGDP <=> dGTP. ATP + dGDP <=> ADP + dGTP (R01857, EC 2.7.4.6). Catalysed by nucleoside-diphosphate kinase: ndk.
(5) New starting compound: CDP <=> dCDP. dCDP + Thioredoxin disulfide + H2O <=> Thioredoxin + CDP (R02024, EC 1.17.4.1). Catalysed by ribonucleoside-diphosphate reductase alpha chain: nrdE, JNUCC6_07850, JNUCC6_16845; ribonucleoside-diphosphate reductase beta chain: nrdF, JNUCC6_16850.
(6) dCDP <=> dCTP. ATP + dCDP <=> ADP + dCTP (R02326, EC 2.7.4.6). Catalysed by nucleoside-diphosphate kinase: ndk.
(7) New starting compound: UDP <=> dUDP. dUDP + Thioredoxin disulfide + H2O <=> Thioredoxin + UDP (R02018, EC 1.17.4.1). Catalysed by ribonucleoside-diphosphate reductase alpha chain: nrdE, JNUCC6_07850, JNUCC6_16845; ribonucleoside-diphosphate reductase beta chain: nrdF, JNUCC6_16850.
(8) dUDP <=> dUTP. ATP + dUDP <=> ADP + dUTP (R02331, EC 2.7.4.6). Catalysed by nucleoside-diphosphate kinase: ndk.

[Shikimate pathway, phosphoenolpyruvate + erythrose-4P => chorismate (module M00022, complete in this genome)]
(1) Phosphoenolpyruvate + D-Erythrose 4-phosphate <=> 2-Dehydro-3-deoxy-D-arabino-heptonate 7-phosphate. Phosphoenolpyruvate + D-Erythrose 4-phosphate + H2O <=> 2-Dehydro-3-deoxy-D-arabino-heptonate 7-phosphate + Orthophosphate (R01826, EC 2.5.1.54). Catalysed by 3-deoxy-7-phosphoheptulonate synthase / chorismate mutase: JNUCC6_09890.
(2) 2-Dehydro-3-deoxy-D-arabino-heptonate 7-phosphate <=> 3-Dehydroquinate. 2-Dehydro-3-deoxy-D-arabino-heptonate 7-phosphate <=> 3-Dehydroquinate + Orthophosphate (R03083, EC 4.2.3.4). Catalysed by 3-dehydroquinate synthase: JNUCC6_21290.
(3) 3-Dehydroquinate <=> 3-Dehydroshikimate. 3-Dehydroquinate <=> 3-Dehydroshikimate + H2O (R03084, EC 4.2.1.10). Catalysed by 3-dehydroquinate dehydratase II: aroQ (JNUCC6_07820).
(4) 3-Dehydroshikimate <=> Shikimate. Shikimate + NADP+ <=> 3-Dehydroshikimate + NADPH + H+ (R02413, EC 1.1.1.25). Catalysed by shikimate dehydrogenase: aroE (JNUCC6_08495).
(5) Shikimate <=> Shikimate 3-phosphate. ATP + Shikimate <=> ADP + Shikimate 3-phosphate (R02412, EC 2.7.1.71). Catalysed by shikimate kinase: JNUCC6_07895.
(6) Shikimate 3-phosphate <=> 5-O-(1-Carboxyvinyl)-3-phosphoshikimate. Phosphoenolpyruvate + Shikimate 3-phosphate <=> Orthophosphate + 5-O-(1-Carboxyvinyl)-3-phosphoshikimate (R03460, EC 2.5.1.19). Catalysed by 3-phosphoshikimate 1-carboxyvinyltransferase: aroA (JNUCC6_21310).
(7) 5-O-(1-Carboxyvinyl)-3-phosphoshikimate <=> Chorismate. 5-O-(1-Carboxyvinyl)-3-phosphoshikimate <=> Chorismate + Orthophosphate (R01714, EC 4.2.3.5). Catalysed by chorismate synthase: aroC (JNUCC6_21285).

[UDP-MurNAc biosynthesis, Fru-6P => UDP-MurNAc (module M00995, complete in this genome)]
(1) D-Fructose 6-phosphate <=> D-Glucosamine 6-phosphate. L-Glutamine + D-Fructose 6-phosphate <=> L-Glutamate + D-Glucosamine 6-phosphate (R00768, EC 2.6.1.16). Catalysed by glutamine---fructose-6-phosphate transaminase (isomerizing): JNUCC6_02325, glmS (JNUCC6_13970).
(2) D-Glucosamine 6-phosphate <=> alpha-D-Glucosamine 1-phosphate. alpha-D-Glucosamine 1-phosphate <=> D-Glucosamine 6-phosphate (R02060, EC 5.4.2.10). Catalysed by phosphoglucosamine mutase: JNUCC6_13980.
(3) alpha-D-Glucosamine 1-phosphate <=> N-Acetyl-alpha-D-glucosamine 1-phosphate. Acetyl-CoA + alpha-D-Glucosamine 1-phosphate <=> CoA + N-Acetyl-alpha-D-glucosamine 1-phosphate (R05332, EC 2.3.1.157). Catalysed by bifunctional UDP-N-acetylglucosamine pyrophosphorylase / glucosamine-1-phosphate N-acetyltransferase: glmU (JNUCC6_14310).
(4) N-Acetyl-alpha-D-glucosamine 1-phosphate <=> UDP-N-acetyl-alpha-D-glucosamine. UTP + N-Acetyl-alpha-D-glucosamine 1-phosphate <=> Diphosphate + UDP-N-acetyl-alpha-D-glucosamine (R00416, EC 2.7.7.23). Catalysed by bifunctional UDP-N-acetylglucosamine pyrophosphorylase / glucosamine-1-phosphate N-acetyltransferase: glmU.
(5) UDP-N-acetyl-alpha-D-glucosamine <=> UDP-N-acetyl-3-(1-carboxyvinyl)-D-glucosamine. Phosphoenolpyruvate + UDP-N-acetyl-alpha-D-glucosamine <=> UDP-N-acetyl-3-(1-carboxyvinyl)-D-glucosamine + Orthophosphate (R00660, EC 2.5.1.7). Catalysed by UDP-N-acetylglucosamine 1-carboxyvinyltransferase: JNUCC6_17510, murA (JNUCC6_17655).
(6) UDP-N-acetyl-3-(1-carboxyvinyl)-D-glucosamine <=> UDP-N-acetylmuramate. UDP-N-acetylmuramate + NAD+ <=> UDP-N-acetyl-3-(1-carboxyvinyl)-D-glucosamine + NADH + H+ (R03191, EC 1.3.1.98). Catalysed by UDP-N-acetylmuramate dehydrogenase: murB (JNUCC6_12995). Alternatively: UDP-N-acetylmuramate + NADP+ <=> UDP-N-acetyl-3-(1-carboxyvinyl)-D-glucosamine + NADPH + H+ (R03192, EC 1.3.1.98). Catalysed by UDP-N-acetylmuramate dehydrogenase: murB.

[Tryptophan biosynthesis, chorismate => tryptophan (module M00023, complete in this genome)]
(1) Chorismate <=> Anthranilate. Chorismate + Ammonia <=> Anthranilate + Pyruvate + H2O (R00985, EC 4.1.3.27). Catalysed by anthranilate synthase component I: JNUCC6_02755, trpE (JNUCC6_02955); anthranilate synthase component II: JNUCC6_02960. Alternatively: Chorismate + L-Glutamine <=> Anthranilate + Pyruvate + L-Glutamate (R00986, EC 4.1.3.27). Catalysed by anthranilate synthase component I: JNUCC6_02755, trpE; anthranilate synthase component II: JNUCC6_02960.
(2) Anthranilate <=> N-(5-Phospho-D-ribosyl)anthranilate. N-(5-Phospho-D-ribosyl)anthranilate + Diphosphate <=> Anthranilate + 5-Phospho-alpha-D-ribose 1-diphosphate (R01073, EC 2.4.2.18). Catalysed by anthranilate phosphoribosyltransferase: trpD (JNUCC6_02760).
(3) N-(5-Phospho-D-ribosyl)anthranilate <=> 1-(2-Carboxyphenylamino)-1-deoxy-D-ribulose 5-phosphate (R03509, EC 5.3.1.24). Catalysed by phosphoribosylanthranilate isomerase: JNUCC6_02770.
(4) 1-(2-Carboxyphenylamino)-1-deoxy-D-ribulose 5-phosphate <=> Indoleglycerol phosphate. 1-(2-Carboxyphenylamino)-1-deoxy-D-ribulose 5-phosphate <=> Indoleglycerol phosphate + CO2 + H2O (R03508, EC 4.1.1.48). Catalysed by indole-3-glycerol phosphate synthase: trpC (JNUCC6_02765).
(5) Indoleglycerol phosphate <=> L-Tryptophan. L-Serine + Indoleglycerol phosphate <=> L-Tryptophan + D-Glyceraldehyde 3-phosphate + H2O (R02722, EC 4.2.1.20). Catalysed by tryptophan synthase alpha chain: JNUCC6_02780; tryptophan synthase beta chain: trpB (JNUCC6_02775).

[Glyoxylate cycle (module M00012, complete in this genome)]
(1) Acetyl-CoA + Oxaloacetate <=> Citrate. Reaction R00351 (citZ), as in step 1 of module M00009.
(2) Citrate <=> cis-Aconitate. Reaction R01325 (acnA), as in step 2 of module M00009.
(3) cis-Aconitate <=> Isocitrate. Reaction R01900 (acnA), as in step 2 of module M00009.
(4) Isocitrate <=> Glyoxylate. Isocitrate <=> Succinate + Glyoxylate (R00479, EC 4.1.3.1). Catalysed by isocitrate/methylisocitrate lyase: aceA (JNUCC6_19120).
(5) Acetyl-CoA + Glyoxylate <=> (S)-Malate. (S)-Malate + CoA <=> Acetyl-CoA + H2O + Glyoxylate (R00472, EC 2.3.3.9). Catalysed by malate synthase: aceB (JNUCC6_19125).
(6) (S)-Malate <=> Oxaloacetate. Reaction R00342 (mdh), as in step 10 of module M00009.

[Cysteine biosynthesis, methionine => cysteine (module M00609, complete in this genome)]
(1) L-Methionine <=> S-Adenosyl-L-methionine. Orthophosphate + Diphosphate + S-Adenosyl-L-methionine <=> ATP + L-Methionine + H2O (R00177, EC 2.5.1.6). Catalysed by S-adenosylmethionine synthetase: JNUCC6_04580, JNUCC6_10150.
(2) S-Adenosyl-L-methionine <=> S-Adenosyl-L-homocysteine (R10404, EC 2.1.1.-). Catalysed by putative AdoMet-dependent methyltransferase: JNUCC6_02095, JNUCC6_21805.
(3) S-Adenosyl-L-homocysteine <=> S-Ribosyl-L-homocysteine. S-Adenosyl-L-homocysteine + H2O <=> S-Ribosyl-L-homocysteine + Adenine (R00194, EC 3.2.2.9). Catalysed by adenosylhomocysteine nucleosidase: mtnN (JNUCC6_08525).
(4) S-Ribosyl-L-homocysteine <=> L-Homocysteine. S-Ribosyl-L-homocysteine <=> (S)-4,5-Dihydroxypentane-2,3-dione + L-Homocysteine (R01291, EC 4.4.1.21). Catalysed by S-ribosylhomocysteine lyase: JNUCC6_11155.
(5) L-Homocysteine <=> L-Cystathionine. O-Acetyl-L-serine + L-Homocysteine <=> L-Cystathionine + Acetate (R10305, EC 2.5.1.134). Catalysed by cystathionine beta-synthase (O-acetyl-L-serine): JNUCC6_21810.
(6) L-Cystathionine <=> L-Cysteine. L-Cystathionine + H2O <=> L-Cysteine + Ammonia + 2-Oxobutanoate (R01001, EC 4.4.1.1). Catalysed by cystathionine gamma-lyase / homocysteine desulfhydrase: JNUCC6_21815.

[Pyrimidine deoxyribonucleotide biosynthesis, UDP => dTTP (module M00938, complete in this genome)]
(1) UDP <=> dUDP. Reaction R02018 (nrdE, JNUCC6_07850, JNUCC6_16845, nrdF, JNUCC6_16850), as in step 7 of module M00053.
(2) dUDP <=> dUTP. Reaction R02331 (ndk), as in step 8 of module M00053.
(3) dUTP <=> dUMP. dUTP + H2O <=> dUMP + Diphosphate (R02100, EC 3.6.1.23). Catalysed by dUTP diphosphatase: dut (JNUCC6_03580).
(4) dUMP <=> dTMP. dUMP + 5,10-Methylenetetrahydrofolate <=> Dihydrofolate + dTMP (R02101, EC 2.1.1.45). Catalysed by thymidylate synthase: JNUCC6_00265.
(5) dTMP <=> dTDP. ATP + dTMP <=> ADP + dTDP (R02094, EC 2.7.4.9). Catalysed by dTMP kinase: JNUCC6_14415.
(6) dTDP <=> dTTP. ATP + dTDP <=> ADP + dTTP (R02093, EC 2.7.4.6). Catalysed by nucleoside-diphosphate kinase: ndk.

[Ornithine biosynthesis, glutamate => ornithine (module M00028, complete in this genome)]
(1) L-Glutamate <=> N-Acetyl-L-glutamate. Acetyl-CoA + L-Glutamate <=> CoA + N-Acetyl-L-glutamate (R00259, EC 2.3.1.1). Catalysed by glutamate N-acetyltransferase / amino-acid N-acetyltransferase: argJ (JNUCC6_02500).
(2) N-Acetyl-L-glutamate <=> N-Acetyl-L-glutamate 5-phosphate. ATP + N-Acetyl-L-glutamate <=> ADP + N-Acetyl-L-glutamate 5-phosphate (R02649, EC 2.7.2.8). Catalysed by acetylglutamate kinase: argB (JNUCC6_02505).
(3) N-Acetyl-L-glutamate 5-phosphate <=> N-Acetyl-L-glutamate 5-semialdehyde. N-Acetyl-L-glutamate 5-semialdehyde + Orthophosphate + NADP+ <=> N-Acetyl-L-glutamate 5-phosphate + NADPH + H+ (R03443, EC 1.2.1.38). Catalysed by N-acetyl-gamma-glutamyl-phosphate reductase: JNUCC6_02495.
(4) N-Acetyl-L-glutamate 5-semialdehyde <=> N-Acetylornithine. N-Acetylornithine + 2-Oxoglutarate <=> N-Acetyl-L-glutamate 5-semialdehyde + L-Glutamate (R02283, EC 2.6.1.11). Catalysed by acetylornithine/N-succinyldiaminopimelate aminotransferase: JNUCC6_02510.
(5) N-Acetylornithine <=> L-Ornithine. N-Acetylornithine + L-Glutamate <=> L-Ornithine + N-Acetyl-L-glutamate (R02282, EC 2.3.1.35). Catalysed by glutamate N-acetyltransferase / amino-acid N-acetyltransferase: argJ.

[Guanine ribonucleotide biosynthesis, IMP => GDP,GTP (module M00050, complete in this genome)]
(1) IMP <=> Xanthosine 5'-phosphate. IMP + NAD+ + H2O <=> Xanthosine 5'-phosphate + NADH + H+ (R01130, EC 1.1.1.205). Catalysed by IMP dehydrogenase: guaB (JNUCC6_14525).
(2) Xanthosine 5'-phosphate <=> GMP. ATP + Xanthosine 5'-phosphate + Ammonia <=> AMP + Diphosphate + GMP (R01230, EC 6.3.5.2). Catalysed by GMP synthase (glutamine-hydrolysing): guaA (JNUCC6_12285). Alternatively: ATP + Xanthosine 5'-phosphate + L-Glutamine + H2O <=> AMP + Diphosphate + GMP + L-Glutamate (R01231, EC 6.3.5.2). Catalysed by GMP synthase (glutamine-hydrolysing): guaA.
(3) GMP <=> GDP. ATP + GMP <=> ADP + GDP (R00332, EC 2.7.4.8). Catalysed by guanylate kinase: gmk (JNUCC6_19680).
(4) GDP <=> GTP. ATP + GDP <=> ADP + GTP (R00330, EC 2.7.4.6). Catalysed by nucleoside-diphosphate kinase: ndk.

[Pyrimidine ribonucleotide biosynthesis, UMP => UDP/UTP,CDP/CTP (module M00052, complete in this genome)]
(1) UMP <=> UDP. ATP + UMP <=> ADP + UDP (R00158, EC 2.7.4.22). Catalysed by uridylate kinase: JNUCC6_20110.
(2) UDP <=> UTP. ATP + UDP <=> ADP + UTP (R00156, EC 2.7.4.6). Catalysed by nucleoside-diphosphate kinase: ndk.
(3) UTP <=> CTP. ATP + UTP + Ammonia <=> ADP + Orthophosphate + CTP (R00571, EC 6.3.4.2). Catalysed by CTP synthase: JNUCC6_17485. Alternatively: ATP + UTP + L-Glutamine + H2O <=> ADP + Orthophosphate + CTP + L-Glutamate (R00573, EC 6.3.4.2). Catalysed by CTP synthase: JNUCC6_17485.
(4) CTP <=> CDP. ATP + CDP <=> ADP + CTP (R00570, EC 2.7.4.6). Catalysed by nucleoside-diphosphate kinase: ndk.

[NAD biosynthesis, aspartate => quinolinate => NAD (module M00115, complete in this genome)]
(1) L-Aspartate <=> Iminoaspartate. L-Aspartate + Oxygen <=> Iminoaspartate + Hydrogen peroxide (R00481, EC 1.4.3.16). Catalysed by L-aspartate oxidase: nadB (JNUCC6_06540).
(2) Iminoaspartate <=> Quinolinate. Quinolinate + 2 H2O + Orthophosphate <=> Iminoaspartate + Glycerone phosphate (R04292, EC 2.5.1.72). Catalysed by quinolinate synthase: nadA (JNUCC6_06530).
(3) Quinolinate <=> Nicotinate D-ribonucleotide. Nicotinate D-ribonucleotide + Diphosphate + CO2 <=> Quinolinate + 5-Phospho-alpha-D-ribose 1-diphosphate (R03348, EC 2.4.2.19). Catalysed by nicotinate-nucleotide pyrophosphorylase (carboxylating): nadC (JNUCC6_06535).
(4) Nicotinate D-ribonucleotide <=> Deamino-NAD+. ATP + Nicotinate D-ribonucleotide <=> Diphosphate + Deamino-NAD+ (R03005, EC 2.7.7.18). Catalysed by nicotinate-nucleotide adenylyltransferase: JNUCC6_08485.
(5) Deamino-NAD+ <=> NAD+. ATP + Deamino-NAD+ + Ammonia <=> AMP + Diphosphate + NAD+ (R00189, EC 6.3.1.5). Catalysed by NAD+ synthase: nadE (JNUCC6_12305).

[Pantothenate biosynthesis, valine/L-aspartate => pantothenate (module M00119, complete in this genome)]
(1) L-Valine <=> 3-Methyl-2-oxobutanoic acid. Reaction R01214 (ilvE), as in step 5 of module M00019.
(2) 3-Methyl-2-oxobutanoic acid <=> 2-Dehydropantoate. 5,10-Methylenetetrahydrofolate + 3-Methyl-2-oxobutanoic acid + H2O <=> Tetrahydrofolate + 2-Dehydropantoate (R01226, EC 2.1.2.11). Catalysed by 3-methyl-2-oxobutanoate hydroxymethyltransferase: panB (JNUCC6_21400).
(3) 2-Dehydropantoate <=> (R)-Pantoate. (R)-Pantoate + NADP+ <=> 2-Dehydropantoate + NADPH + H+ (R02472, EC 1.1.1.169). Catalysed by 2-dehydropantoate 2-reductase: JNUCC6_19470.
(4) New starting compound: L-Aspartate <=> beta-Alanine. L-Aspartate <=> beta-Alanine + CO2 (R00489, EC 4.1.1.11). Catalysed by aspartate 1-decarboxylase: panD (JNUCC6_21410).
(5) (R)-Pantoate + beta-Alanine <=> Pantothenate. ATP + (R)-Pantoate + beta-Alanine <=> AMP + Diphosphate + Pantothenate (R02473, EC 6.3.2.1). Catalysed by pantoate--beta-alanine ligase: JNUCC6_21405.

[Pentose phosphate pathway, non-oxidative phase, fructose-6P => ribose-5P (module M00007, complete in this genome)]
(1) D-Fructose 6-phosphate + D-Glyceraldehyde 3-phosphate <=> D-Erythrose 4-phosphate + D-Xylulose 5-phosphate (R01067, EC 2.2.1.1). Catalysed by transketolase: tkt (JNUCC6_20730).
(2) D-Erythrose 4-phosphate + D-Fructose 6-phosphate <=> Sedoheptulose 7-phosphate + D-Glyceraldehyde 3-phosphate. Sedoheptulose 7-phosphate + D-Glyceraldehyde 3-phosphate <=> D-Erythrose 4-phosphate + D-Fructose 6-phosphate (R08575, EC 2.2.1.2). Catalysed by transaldolase: fsa (JNUCC6_17505).
(3) Sedoheptulose 7-phosphate + D-Glyceraldehyde 3-phosphate <=> D-Ribose 5-phosphate + D-Xylulose 5-phosphate (R01641, EC 2.2.1.1). Catalysed by transketolase: tkt.
(4) D-Xylulose 5-phosphate <=> D-Ribulose 5-phosphate. D-Ribulose 5-phosphate <=> D-Xylulose 5-phosphate (R01529, EC 5.1.3.1). Catalysed by ribulose-phosphate 3-epimerase: JNUCC6_19735.
(5) D-Ribulose 5-phosphate <=> D-Ribose 5-phosphate. D-Ribose 5-phosphate <=> D-Ribulose 5-phosphate (R01056, EC 5.3.1.6). Catalysed by ribose 5-phosphate isomerase B: rpiB (JNUCC6_17575).

[Coenzyme A biosynthesis, pantothenate => CoA (module M00120, complete in this genome)]
(1) Pantothenate <=> D-4'-Phosphopantothenate. ATP + Pantothenate <=> ADP + D-4'-Phosphopantothenate (R03018, EC 2.7.1.33). Catalysed by type III pantothenate kinase: JNUCC6_14180; type II pantothenate kinase: coaW (JNUCC6_21690).
(2) D-4'-Phosphopantothenate <=> (R)-4'-Phosphopantothenoyl-L-cysteine. CTP + D-4'-Phosphopantothenate + L-Cysteine <=> CMP + Diphosphate + (R)-4'-Phosphopantothenoyl-L-cysteine (R04231, EC 6.3.2.5). Catalysed by phosphopantothenoylcysteine decarboxylase / phosphopantothenate---cysteine ligase: coaBC (JNUCC6_19690).
(3) (R)-4'-Phosphopantothenoyl-L-cysteine <=> Pantetheine 4'-phosphate. (R)-4'-Phosphopantothenoyl-L-cysteine <=> Pantetheine 4'-phosphate + CO2 (R03269, EC 4.1.1.36). Catalysed by phosphopantothenoylcysteine decarboxylase / phosphopantothenate---cysteine ligase: coaBC.
(4) Pantetheine 4'-phosphate <=> Dephospho-CoA. ATP + Pantetheine 4'-phosphate <=> Diphosphate + Dephospho-CoA (R03035, EC 2.7.7.3). Catalysed by pantetheine-phosphate adenylyltransferase: coaD (JNUCC6_19415).
(5) Dephospho-CoA <=> CoA. ATP + Dephospho-CoA <=> ADP + CoA (R00130, EC 2.7.1.24). Catalysed by dephospho-CoA kinase: JNUCC6_09635.

[Adenine ribonucleotide biosynthesis, IMP => ADP,ATP (module M00049, complete in this genome)]
(1) IMP <=> N6-(1,2-Dicarboxyethyl)-AMP. GTP + IMP + L-Aspartate <=> GDP + Orthophosphate + N6-(1,2-Dicarboxyethyl)-AMP (R01135, EC 6.3.4.4). Catalysed by adenylosuccinate synthase: JNUCC6_14725.
(2) N6-(1,2-Dicarboxyethyl)-AMP <=> AMP. N6-(1,2-Dicarboxyethyl)-AMP <=> Fumarate + AMP (R01083, EC 4.3.2.2). Catalysed by adenylosuccinate lyase: purB.
(3) AMP <=> ADP. ATP + AMP <=> 2 ADP (R00127, EC 2.7.4.3). Catalysed by adenylate kinase: JNUCC6_15530.
(4) ADP <=> ATP. ATP + NDP <=> ADP + Nucleoside triphosphate (R00331, EC 2.7.4.6). Catalysed by nucleoside-diphosphate kinase: ndk.

[Polyamine biosynthesis, arginine => agmatine => putrescine => spermidine (module M00133, complete in this genome)]
(1) L-Arginine <=> Agmatine. L-Arginine <=> Agmatine + CO2 (R00566, EC 4.1.1.19). Catalysed by arginine decarboxylase: JNUCC6_04575.
(2) Agmatine <=> Putrescine. Agmatine + H2O <=> Putrescine + Urea (R01157, EC 3.5.3.11). Catalysed by agmatinase: speB (JNUCC6_04560).
(3) New starting compound: S-Adenosyl-L-methionine <=> S-Adenosylmethioninamine. S-Adenosyl-L-methionine + H+ <=> S-Adenosylmethioninamine + CO2 (R00178, EC 4.1.1.50). Catalysed by S-adenosylmethionine decarboxylase: JNUCC6_04570.
(4) S-Adenosylmethioninamine + Putrescine <=> Spermidine. S-Adenosylmethioninamine + Putrescine <=> 5'-Methylthioadenosine + Spermidine (R01920, EC 2.5.1.16). Catalysed by spermidine synthase: speE (JNUCC6_04565).
